One subsystem of BiGGr 562_28696, a genome-scale metabolic model of Escherichia coli (genome 562.28696): 132 reactions and 105 genes.
The model file names no subsystems; reactions are grouped by the subsystem or pathway that their identifiers have in BiGG, VMH, KEGG or MetaCyc, so a group may be only a fragment of its pathway.

1. N-acetylmuramate transport via diffusion (extracellular to periplasm)
   N-Acetylmuramate [extracellular space] -> N-Acetylmuramate [periplasm]
   Genes: KGIMLKEO_03804 or KGIMLKEO_04536 or KGIMLKEO_00647 or KGIMLKEO_01189

2. N-acetylmuramate transport via PEP:Pyr PTS (periplasm)
   N-Acetylmuramate [periplasm] + phosphonatoenolpyruvate [cytosol] -> N-acetyl-beta-muramate 6-phosphate [cytosol] + pyruvate [cytosol]
   Genes: KGIMLKEO_01418 and KGIMLKEO_01417 and KGIMLKEO_01416 and KGIMLKEO_01429

3. Nitrate reductase (Ubiquinol-8)
   nitrate [periplasm] + ubiquinol-8 [cytosol] -> H2O [periplasm] + nitrite [periplasm] + ubiquinone-8 [cytosol]
   Genes: KGIMLKEO_01178 and KGIMLKEO_01175 and KGIMLKEO_01177 and KGIMLKEO_01179 and KGIMLKEO_01176

4. Nitrite Reductase (Menaquinole-8, periplasm)
   2 hydron [periplasm] + 3 menaquinol-8 [cytosol] + nitrite [periplasm] -> 2 H2O [periplasm] + 3 menaquinone-8 [cytosol] + ammonium [periplasm]
   Genes: KGIMLKEO_03219 and KGIMLKEO_03220 and KGIMLKEO_03221 and KGIMLKEO_03222

5. DsbA protein reoxidation reaction (anaerobic)
   Periplasmic protein disulfide isomerase I (reduced) [periplasm] + menaquinone-8 [cytosol] -> Periplasmic protein disulfide isomerase I (oxidized) [periplasm] + menaquinol-8 [cytosol]
   Genes: KGIMLKEO_05518 and KGIMLKEO_02951

6. Nitrate reductase (Menaquinol-8) (periplasm)
   2 hydron [cytosol] + menaquinol-8 [cytosol] + nitrate [cytosol] -> H2O [cytosol] + 2 hydron [periplasm] + menaquinone-8 [cytosol] + nitrite [cytosol]
   Genes: (KGIMLKEO_00730 and KGIMLKEO_00731 and KGIMLKEO_00729 and KGIMLKEO_00728) or (KGIMLKEO_04846 and KGIMLKEO_04849 and KGIMLKEO_04848 and KGIMLKEO_04847)

7. Coprogen transport via ton system (extracellular)
   Coprogen [extracellular space] + hydron [periplasm] -> Coprogen [periplasm] + hydron [cytosol]
   Genes: KGIMLKEO_05389 and KGIMLKEO_04872 and KGIMLKEO_02039 and KGIMLKEO_02040

8. Coprogen transport via ABC system (periplasm)
   ATP(4-) [cytosol] + Coprogen [periplasm] + H2O [cytosol] -> ADP(3-) [cytosol] + Coprogen [cytosol] + hydron [cytosol] + phosphate [cytosol]
   Genes: KGIMLKEO_03712 and KGIMLKEO_03714 and KGIMLKEO_03713

9. Nitrate reductase (Ubiquinol-8) (periplasm)
   2 hydron [cytosol] + nitrate [cytosol] + ubiquinol-8 [cytosol] -> H2O [cytosol] + 2 hydron [periplasm] + nitrite [cytosol] + ubiquinone-8 [cytosol]
   Genes: (KGIMLKEO_00730 and KGIMLKEO_00731 and KGIMLKEO_00729 and KGIMLKEO_00728) or (KGIMLKEO_04846 and KGIMLKEO_04849 and KGIMLKEO_04848 and KGIMLKEO_04847)

10. Ferric-dicitrate transport via ton system (extracellular)
   Fe(III)dicitrate [extracellular space] + hydron [periplasm] -> Fe(III)dicitrate [periplasm] + hydron [cytosol]
   Genes: KGIMLKEO_04872 and KGIMLKEO_02039 and KGIMLKEO_02040 and KGIMLKEO_01980

11. Iron transport from ferric-dicitrate via ABC system (periplasm)
   ATP(4-) [cytosol] + Fe(III)dicitrate [periplasm] + H2O [cytosol] -> ADP(3-) [cytosol] + 2 citrate(3-) [cytosol] + iron(3+) [cytosol] + hydron [cytosol] + phosphate [cytosol]
   Genes: KGIMLKEO_01985 and KGIMLKEO_01984 and KGIMLKEO_01983 and KGIMLKEO_01981

12. thymidine transport in via proton symport (periplasm)
   hydron [periplasm] + thymidine [periplasm] <-> hydron [cytosol] + thymidine [cytosol]
   Genes: GAP

13. adenosine transport in via proton symport (periplasm)
   adenosine [periplasm] + hydron [periplasm] <-> adenosine [cytosol] + hydron [cytosol]
   Genes: GAP

14. cytidine transport in via proton symport (periplasm)
   cytidine [periplasm] + hydron [periplasm] <-> cytidine [cytosol] + hydron [cytosol]
   Genes: GAP

15. Indole transport via proton symport, irreversible (periplasm)
   hydron [cytosol] + 3H-indole [cytosol] -> hydron [periplasm] + 3H-indole [periplasm]
   Genes: GAP

16. Fe-enterobactin transport via ton system (extracellular)
   Fe-enterobactin [extracellular space] + hydron [periplasm] -> Fe-enterobactin [periplasm] + hydron [cytosol]
   Genes: KGIMLKEO_04138 and KGIMLKEO_04872 and KGIMLKEO_02039 and KGIMLKEO_02040

17. Fe-enterobactin transport via ABC system (periplasm)
   ATP(4-) [cytosol] + Fe-enterobactin [periplasm] + H2O [cytosol] -> ADP(3-) [cytosol] + Fe-enterobactin [cytosol] + hydron [cytosol] + phosphate [cytosol]
   Genes: KGIMLKEO_04144 and KGIMLKEO_04147 and KGIMLKEO_04145 and KGIMLKEO_04143

18. Ferroxamine (minus Fe3) secretion (to extracellular)
   Ferroxamine minus Fe(3) [periplasm] + hydron [periplasm] -> Ferroxamine minus Fe(3) [extracellular space] + hydron [cytosol]

19. Fe(III)hydroxamate unloaded secretion (extracellular)
   Fe(III)hydoxamate, unloaded [periplasm] + hydron [periplasm] -> Fe(III)hydoxamate, unloaded [extracellular space] + hydron [cytosol]

20. Ferroxamine (minus Fe3) secretion (to periplasm)
   Ferroxamine minus Fe(3) [cytosol] + hydron [periplasm] -> Ferroxamine minus Fe(3) [periplasm] + hydron [cytosol]

21. Ferrichrome (minus Fe) secretion (to periplasm)
   Ferrichrome minus Fe(III) [cytosol] + hydron [periplasm] -> Ferrichrome minus Fe(III) [periplasm] + hydron [cytosol]

22. Ferrichrome (minus Fe) secretion (to extracellular)
   Ferrichrome minus Fe(III) [periplasm] + hydron [periplasm] -> Ferrichrome minus Fe(III) [extracellular space] + hydron [cytosol]

23. Nitrite Reductase (Ubiquinole-8, periplasm)
   2 hydron [periplasm] + nitrite [periplasm] + 3 ubiquinol-8 [cytosol] -> 2 H2O [periplasm] + ammonium [periplasm] + 3 ubiquinone-8 [cytosol]
   Genes: KGIMLKEO_03219 and KGIMLKEO_03220 and KGIMLKEO_03221 and KGIMLKEO_03222

24. GlcNAc-anhMurNAc tripeptide transport in via proton symport (periplasm)
   N-Acetyl-D-glucosamine(anhydrous)N-Acetylmuramyl-tripeptide [periplasm] + hydron [periplasm] -> N-Acetyl-D-glucosamine(anhydrous)N-Acetylmuramyl-tripeptide [cytosol] + hydron [cytosol]
   Genes: KGIMLKEO_03977

25. GlcNAc-anhMurNAc tetrapeptide transport in via proton symport (periplasm)
   N-Acetyl-D-glucosamine(anhydrous)N-Acetylmuramyl-tetrapeptide [periplasm] + hydron [periplasm] -> N-Acetyl-D-glucosamine(anhydrous)N-Acetylmuramyl-tetrapeptide [cytosol] + hydron [cytosol]
   Genes: KGIMLKEO_03977

26. GlcNAc-anhMurNAc transport in via proton symport (periplasm)
   N-Acetyl-D-glucosamine(anhydrous)N-Acetylmuramic acid [periplasm] + hydron [periplasm] -> N-Acetyl-D-glucosamine(anhydrous)N-Acetylmuramic acid [cytosol] + hydron [cytosol]
   Genes: KGIMLKEO_03977

27. Coprogen unloaded secretion
   Coprogen unloaded (no Fe(III)) [cytosol] + hydron [periplasm] -> Coprogen unloaded (no Fe(III)) [periplasm] + hydron [cytosol]

28. Coprogen unloaded secretion (extracellular)
   Coprogen unloaded (no Fe(III)) [periplasm] + hydron [periplasm] -> Coprogen unloaded (no Fe(III)) [extracellular space] + hydron [cytosol]

29. Ferrichrome transport via ton system (extracellular)
   Ferrichrome [extracellular space] + hydron [periplasm] -> Ferrichrome [periplasm] + hydron [cytosol]
   Genes: KGIMLKEO_04872 and KGIMLKEO_02039 and KGIMLKEO_02040 and KGIMLKEO_03711

30. Ferrichrome transport via ABC system (periplasm)
   ATP(4-) [cytosol] + Ferrichrome [periplasm] + H2O [cytosol] -> ADP(3-) [cytosol] + Ferrichrome [cytosol] + hydron [cytosol] + phosphate [cytosol]
   Genes: KGIMLKEO_03714 and KGIMLKEO_03713 and KGIMLKEO_03712

31. Aerobactin transport via ton system (extracellular)
   Aerobactin [extracellular space] + hydron [periplasm] -> Aerobactin [periplasm] + hydron [cytosol]

32. Aerobactin transport via ABC system (periplasm)
   Aerobactin [periplasm] + ATP(4-) [cytosol] + H2O [cytosol] -> ADP(3-) [cytosol] + Aerobactin [cytosol] + hydron [cytosol] + phosphate [cytosol]
   Genes: KGIMLKEO_03712 and KGIMLKEO_03714 and KGIMLKEO_03713

33. Fe(III)hydroxamine transport via ton system (extracellular)
   Fe(III)hydroxamate [extracellular space] + hydron [periplasm] -> Fe(III)hydroxamate [periplasm] + hydron [cytosol]
   Genes: KGIMLKEO_04872 and KGIMLKEO_02039 and KGIMLKEO_02040 and KGIMLKEO_03711

34. Ferric-dicitrate transport via ABC system (periplasm)
   ATP(4-) [cytosol] + Fe(III)hydroxamate [periplasm] + H2O [cytosol] -> ADP(3-) [cytosol] + Fe(III)hydroxamate [cytosol] + hydron [cytosol] + phosphate [cytosol]
   Genes: KGIMLKEO_03712 and KGIMLKEO_03713 and KGIMLKEO_03714

35. Fe(III)hydroxamate unloaded secretion
   Fe(III)hydoxamate, unloaded [cytosol] + hydron [periplasm] -> Fe(III)hydoxamate, unloaded [periplasm] + hydron [cytosol]

36. Ferric 2,3-dihydroxybenzoylserine transport via ton system (extracellular)
   Ferric 2,3-dihydroxybenzoylserine [extracellular space] + hydron [periplasm] -> Ferric 2,3-dihydroxybenzoylserine [periplasm] + hydron [cytosol]
   Genes: (KGIMLKEO_04872 and KGIMLKEO_02039 and KGIMLKEO_02040 and KGIMLKEO_04392) or (KGIMLKEO_04872 and KGIMLKEO_02039 and KGIMLKEO_02040 and KGIMLKEO_01128)

37. Ferroxamine transport via ton system (extracellular)
   Generic ferrioxamine-Fe-III [extracellular space] + hydron [periplasm] -> Generic ferrioxamine-Fe-III [periplasm] + hydron [cytosol]
   Genes: KGIMLKEO_03711 and KGIMLKEO_04872 and KGIMLKEO_02039 and KGIMLKEO_02040

38. Ferroxamine transport via ABC system (periplasm)
   ATP(4-) [cytosol] + Generic ferrioxamine-Fe-III [periplasm] + H2O [cytosol] -> ADP(3-) [cytosol] + Generic ferrioxamine-Fe-III [cytosol] + hydron [cytosol] + phosphate [cytosol]
   Genes: KGIMLKEO_03713 and KGIMLKEO_03714 and KGIMLKEO_03712

39. 2,3-diaminopropionate transport in via proton symport
   2,3-diaminopropionate [periplasm] + hydron [periplasm] -> 2,3-diaminopropionate [cytosol] + hydron [cytosol]

40. Fusidic acid transport via TolC system
   Fusidic acid [periplasm] + hydron [periplasm] -> Fusidic acid [extracellular space] + hydron [cytosol]
   Genes: (KGIMLKEO_04006 and KGIMLKEO_02067 and KGIMLKEO_04005) or (KGIMLKEO_04006 and KGIMLKEO_02067 and KGIMLKEO_01464)

41. Fusidic acid transport via diffusion (extracellular to periplasm)
   Fusidic acid [extracellular space] <-> Fusidic acid [periplasm]
   Genes: KGIMLKEO_01189 or KGIMLKEO_04536 or KGIMLKEO_00647 or KGIMLKEO_03804

42. 1-O-methyl-Beta-D-glucuronate transport via proton symport (periplasm)
   hydron [periplasm] + 1-O-methyl-Beta-D-glucuronate [periplasm] -> hydron [cytosol] + 1-O-methyl-Beta-D-glucuronate [cytosol]
   Genes: KGIMLKEO_00533

43. Nitrate reductase (Menaquinol-8) (periplasm)
   menaquinol-8 [cytosol] + nitrate [periplasm] -> H2O [periplasm] + menaquinone-8 [cytosol] + nitrite [periplasm]
   Genes: KGIMLKEO_01179 and KGIMLKEO_01176 and KGIMLKEO_01175

44. L-ascorbate transport via PEP:Pyr PTS (periplasm)
   L-ascorbic acid [periplasm] + phosphonatoenolpyruvate [cytosol] -> L-ascorbate-6-phosphate [cytosol] + pyruvate [cytosol]
   Genes: KGIMLKEO_03365 and KGIMLKEO_03363 and KGIMLKEO_01416 and KGIMLKEO_01417 and KGIMLKEO_03364

45. Maltotriose transport via diffusion (extracellular to periplasm) irreversible
   Maltotriose [extracellular space] -> Maltotriose [periplasm]
   Genes: KGIMLKEO_03185

46. Maltotriose transport via ABC system (periplasm)
   ATP(4-) [cytosol] + H2O [cytosol] + Maltotriose [periplasm] -> ADP(3-) [cytosol] + hydron [cytosol] + Maltotriose [cytosol] + phosphate [cytosol]
   Genes: KGIMLKEO_03182 and KGIMLKEO_03184 and KGIMLKEO_03181 and KGIMLKEO_03180

47. MaltotetraoseMaltotriose transport via diffusion (extracellular to periplasm) irreversible
   Maltotetraose [extracellular space] -> Maltotetraose [periplasm]
   Genes: KGIMLKEO_03185

48. Maltotetraose transport via ABC system (periplasm)
   ATP(4-) [cytosol] + H2O [cytosol] + Maltotetraose [periplasm] -> ADP(3-) [cytosol] + hydron [cytosol] + Maltotetraose [cytosol] + phosphate [cytosol]
   Genes: KGIMLKEO_03181 and KGIMLKEO_03180 and KGIMLKEO_03182 and KGIMLKEO_03184

49. MaltopentaoseMaltotriose transport via diffusion (extracellular to periplasm) irreversible
   Maltopentaose [extracellular space] -> Maltopentaose [periplasm]
   Genes: KGIMLKEO_03185

50. Maltopentaose transport via ABC system (periplasm)
   ATP(4-) [cytosol] + H2O [cytosol] + Maltopentaose [periplasm] -> ADP(3-) [cytosol] + hydron [cytosol] + Maltopentaose [cytosol] + phosphate [cytosol]
   Genes: KGIMLKEO_03184 and KGIMLKEO_03180 and KGIMLKEO_03181 and KGIMLKEO_03182

51. Thiosulfate transport via diffusion (extracellular to periplasm)
   Thiosulfate [extracellular space] <-> Thiosulfate [periplasm]
   Genes: KGIMLKEO_03804 or KGIMLKEO_04536 or KGIMLKEO_00647 or KGIMLKEO_01189

52. Thiosulfate transport via ABC system (periplasm)
   ATP(4-) [cytosol] + H2O [cytosol] + Thiosulfate [periplasm] -> ADP(3-) [cytosol] + hydron [cytosol] + phosphate [cytosol] + Thiosulfate [cytosol]
   Genes: (KGIMLKEO_01423 and KGIMLKEO_01422 and KGIMLKEO_01424 and KGIMLKEO_03049) or (KGIMLKEO_01422 and KGIMLKEO_01425 and KGIMLKEO_01424 and KGIMLKEO_01423)

53. Lipid (cold) A transport via ABC system (periplasm)
   ATP(4-) [cytosol] + H2O [cytosol] + Cold adapted KDO(2)-lipid (A) [cytosol] -> ADP(3-) [cytosol] + hydron [cytosol] + Cold adapted KDO(2)-lipid (A) [periplasm] + phosphate [cytosol]
   Genes: KGIMLKEO_04521

54. Cold lipid A transport via ABC system (periplasm to extracellular)
   ATP(4-) [cytosol] + H2O [cytosol] + Cold adapted KDO(2)-lipid (A) [periplasm] -> ADP(3-) [cytosol] + hydron [cytosol] + Cold adapted KDO(2)-lipid (A) [extracellular space] + phosphate [cytosol]
   Genes: KGIMLKEO_03428 and KGIMLKEO_03427 and KGIMLKEO_02222 and KGIMLKEO_02224 and KGIMLKEO_02223 and KGIMLKEO_03616 and KGIMLKEO_04198

55. D-methionine transport via diffusion (extracellular to periplasm)
   D-Methionine [extracellular space] <-> D-Methionine [periplasm]
   Genes: KGIMLKEO_03804 or KGIMLKEO_04536 or KGIMLKEO_00647 or KGIMLKEO_01189

56. D-methionine transport via ABC system (periplasm)
   ATP(4-) [cytosol] + H2O [cytosol] + D-Methionine [periplasm] -> ADP(3-) [cytosol] + hydron [cytosol] + D-Methionine [cytosol] + phosphate [cytosol]
   Genes: KGIMLKEO_03761 and KGIMLKEO_03762 and KGIMLKEO_03760

57. 1,4-alpha-D-glucan transport via diffusion (extracellular to periplasm) irreversible
   1,4-alpha-D-glucan [extracellular space] -> 1,4-alpha-D-glucan [periplasm]
   Genes: KGIMLKEO_03185

58. 1,4-alpha-D-glucan transport via ABC system (periplasm)
   1,4-alpha-D-glucan [periplasm] + ATP(4-) [cytosol] + H2O [cytosol] -> 1,4-alpha-D-glucan [cytosol] + ADP(3-) [cytosol] + hydron [cytosol] + phosphate [cytosol]
   Genes: KGIMLKEO_03180 and KGIMLKEO_03182 and KGIMLKEO_03184 and KGIMLKEO_03181

59. LalaDgluMdapDala (pentapeptide) transport via diffusion (extracellular to periplasm)
   L-alanine-D-glutamate-meso-2,6-diaminoheptanedioate-D-alanine [extracellular space] <-> L-alanine-D-glutamate-meso-2,6-diaminoheptanedioate-D-alanine [periplasm]
   Genes: KGIMLKEO_03804 or KGIMLKEO_04536 or KGIMLKEO_00647 or KGIMLKEO_01189

60. Tetrapeptide (LalaDgluMdapDala) transport via ABC system (periplasm)
   L-alanine-D-glutamate-meso-2,6-diaminoheptanedioate-D-alanine [periplasm] + ATP(4-) [cytosol] + H2O [cytosol] -> L-alanine-D-glutamate-meso-2,6-diaminoheptanedioate-D-alanine [cytosol] + ADP(3-) [cytosol] + hydron [cytosol] + phosphate [cytosol]
   Genes: (KGIMLKEO_04863 and KGIMLKEO_04867 and KGIMLKEO_04864 and KGIMLKEO_04865 and KGIMLKEO_04866) or (KGIMLKEO_01151 and KGIMLKEO_01155 and KGIMLKEO_01152 and KGIMLKEO_01154)

61. LalaDgluMdap (tripeptide) transport via diffusion (extracellular to periplasm)
   L-alanine-D-glutamate-meso-2,6-diaminoheptanedioate [extracellular space] <-> L-alanine-D-glutamate-meso-2,6-diaminoheptanedioate [periplasm]
   Genes: KGIMLKEO_03804 or KGIMLKEO_04536 or KGIMLKEO_00647 or KGIMLKEO_01189

62. Tripeptide (LalaDgluMdap) transport via ABC system (periplasm)
   L-alanine-D-glutamate-meso-2,6-diaminoheptanedioate [periplasm] + ATP(4-) [cytosol] + H2O [cytosol] -> L-alanine-D-glutamate-meso-2,6-diaminoheptanedioate [cytosol] + ADP(3-) [cytosol] + hydron [cytosol] + phosphate [cytosol]
   Genes: (KGIMLKEO_04865 and KGIMLKEO_04867 and KGIMLKEO_04864 and KGIMLKEO_00916 and KGIMLKEO_04866) or (KGIMLKEO_01151 and KGIMLKEO_01155 and KGIMLKEO_01152 and KGIMLKEO_01154) or (KGIMLKEO_04865 and KGIMLKEO_04867 and KGIMLKEO_04866 and KGIMLKEO_04864 and KGIMLKEO_04863)

63. GlcNAc-anhMurNAc transport via diffusion (extracellular to periplasm)
   N-Acetyl-D-glucosamine(anhydrous)N-Acetylmuramic acid [extracellular space] <-> N-Acetyl-D-glucosamine(anhydrous)N-Acetylmuramic acid [periplasm]
   Genes: KGIMLKEO_03804 or KGIMLKEO_04536 or KGIMLKEO_00647 or KGIMLKEO_01189

64. Transport (cytoplasm to periplasm)
   Undecaprenyl phosphate-4-amino-4-deoxy-L-arabinose [cytosol] -> Undecaprenyl phosphate-4-amino-4-deoxy-L-arabinose [periplasm]
   Genes: KGIMLKEO_01230 and KGIMLKEO_01229

65. 2-Acyl-sn-glycero-3-phosphoethanolamine (n-C12:0) transporter via facilitated diffusion (periplasm)
   2-Acyl-sn-glycero-3-phosphoethanolamine (n-C12:0) [periplasm] -> 2-Acyl-sn-glycero-3-phosphoethanolamine (n-C12:0) [cytosol]
   Genes: KGIMLKEO_01826

66. 2-Acyl-sn-glycero-3-phosphatidate (n-C12:0) transporter via facilitated diffusion (periplasm)
   2-dodecanoyl-sn-glycerol 3-phosphate [periplasm] -> 2-dodecanoyl-sn-glycerol 3-phosphate [cytosol]
   Genes: KGIMLKEO_01826

67. 2-Acyl-sn-glycero-3-phosphoglycerol (n-C18:0) transporter via facilitated diffusion (periplasm)
   2-Acyl-sn-glycero-3-phosphoglycerol (n-C18:0) [periplasm] -> 2-Acyl-sn-glycero-3-phosphoglycerol (n-C18:0) [cytosol]
   Genes: KGIMLKEO_01826

68. 2-Acyl-sn-glycero-3-phosphoglycerol (n-C14:1) transporter via facilitated diffusion (periplasm)
   2-Acyl-sn-glycero-3-phosphoglycerol (n-C14:1) [periplasm] -> 2-Acyl-sn-glycero-3-phosphoglycerol (n-C14:1) [cytosol]
   Genes: KGIMLKEO_01826

69. 2-Acyl-sn-glycero-3-phosphoglycerol (n-C16:1) transporter via facilitated diffusion (periplasm)
   2-Acyl-sn-glycero-3-phosphoglycerol (n-C16:1) [periplasm] -> 2-Acyl-sn-glycero-3-phosphoglycerol (n-C16:1) [cytosol]
   Genes: KGIMLKEO_01826

70. 2-Acyl-sn-glycero-3-phosphoglycerol (n-C18:1) transporter via facilitated diffusion (periplasm)
   2-Acyl-sn-glycero-3-phosphoglycerol (n-C18:1) [periplasm] -> 2-Acyl-sn-glycero-3-phosphoglycerol (n-C18:1) [cytosol]
   Genes: KGIMLKEO_01826

71. Phosphatidylglycerol transport via ABC system (n-C16:1, periplasm)
   ATP(4-) [cytosol] + H2O [cytosol] + Phosphatidylglycerol (dihexadec-9-enoyl, n-C16:1) [cytosol] -> ADP(3-) [cytosol] + hydron [cytosol] + Phosphatidylglycerol (dihexadec-9-enoyl, n-C16:1) [periplasm] + phosphate [cytosol]
   Genes: KGIMLKEO_04521

72. Phosphatidylglycerophosphate transport via ABC system (n-C12:0, periplasm)
   ATP(4-) [cytosol] + H2O [cytosol] + Phosphatidylglycerophosphate (didodecanoyl, n-C12:0) [cytosol] -> ADP(3-) [cytosol] + hydron [cytosol] + Phosphatidylglycerophosphate (didodecanoyl, n-C12:0) [periplasm] + phosphate [cytosol]
   Genes: KGIMLKEO_04521

73. Phosphatidylglycerophosphate transport via ABC system (n-C16:1, periplasm)
   ATP(4-) [cytosol] + H2O [cytosol] + Phosphatidylglycerophosphate (dihexadec-9-enoyl, n-C16:1) [cytosol] -> ADP(3-) [cytosol] + hydron [cytosol] + Phosphatidylglycerophosphate (dihexadec-9-enoyl, n-C16:1) [periplasm] + phosphate [cytosol]
   Genes: KGIMLKEO_04521

74. Phosphatidylglycerophosphate transport via ABC system (n-C18:1, periplasm)
   ATP(4-) [cytosol] + H2O [cytosol] + Phosphatidylglycerophosphate (dioctadec-11-enoyl, n-C18:1) [cytosol] -> ADP(3-) [cytosol] + hydron [cytosol] + Phosphatidylglycerophosphate (dioctadec-11-enoyl, n-C18:1) [periplasm] + phosphate [cytosol]
   Genes: KGIMLKEO_04521

75. Phosphatidate transport via ABC system (n-C12:0, periplasm)
   ATP(4-) [cytosol] + H2O [cytosol] + 1,2-didodecanoyl-sn-glycerol 3-phosphate [cytosol] -> ADP(3-) [cytosol] + hydron [cytosol] + 1,2-didodecanoyl-sn-glycerol 3-phosphate [periplasm] + phosphate [cytosol]
   Genes: KGIMLKEO_04521

76. Phosphatidate transport via ABC system (n-C18:1, periplasm)
   ATP(4-) [cytosol] + H2O [cytosol] + 1,2-dioctadec-11-enoyl-sn-glycerol 3-phosphate [cytosol] -> ADP(3-) [cytosol] + hydron [cytosol] + 1,2-dioctadec-11-enoyl-sn-glycerol 3-phosphate [periplasm] + phosphate [cytosol]
   Genes: KGIMLKEO_04521

77. 2-Acyl-sn-glycero-3-phosphoglycerol (n-C14:0) transporter via facilitated diffusion (periplasm)
   2-Acyl-sn-glycero-3-phosphoglycerol (n-C14:0) [periplasm] -> 2-Acyl-sn-glycero-3-phosphoglycerol (n-C14:0) [cytosol]
   Genes: KGIMLKEO_01826

78. 2-Acyl-sn-glycero-3-phosphoglycerol (n-C16:0) transporter via facilitated diffusion (periplasm)
   2-Acyl-sn-glycero-3-phosphoglycerol (n-C16:0) [periplasm] -> 2-Acyl-sn-glycero-3-phosphoglycerol (n-C16:0) [cytosol]
   Genes: KGIMLKEO_01826

79. Phosphatidylglycerol transport via ABC system (n-C16:0, periplasm)
   ATP(4-) [cytosol] + H2O [cytosol] + Phosphatidylglycerol (dihexadecanoyl, n-C16:0) [cytosol] -> ADP(3-) [cytosol] + hydron [cytosol] + Phosphatidylglycerol (dihexadecanoyl, n-C16:0) [periplasm] + phosphate [cytosol]
   Genes: KGIMLKEO_04521

80. Phosphatidylglycerophosphate transport via ABC system (n-C14:0, periplasm)
   ATP(4-) [cytosol] + H2O [cytosol] + Phosphatidylglycerophosphate (ditetradecanoyl, n-C14:0) [cytosol] -> ADP(3-) [cytosol] + hydron [cytosol] + Phosphatidylglycerophosphate (ditetradecanoyl, n-C14:0) [periplasm] + phosphate [cytosol]
   Genes: KGIMLKEO_04521

81. Maltohexaose transport via diffusion (extracellular to periplasm) irreversible
   Maltohexaose [extracellular space] -> Maltohexaose [periplasm]
   Genes: KGIMLKEO_03185

82. Maltohexaose transport via ABC system (periplasm)
   ATP(4-) [cytosol] + H2O [cytosol] + Maltohexaose [periplasm] -> ADP(3-) [cytosol] + hydron [cytosol] + Maltohexaose [cytosol] + phosphate [cytosol]
   Genes: KGIMLKEO_03182 and KGIMLKEO_03180 and KGIMLKEO_03181 and KGIMLKEO_03184

83. 2,3-diaminopropionate transport via diffusion
   2,3-diaminopropionate [extracellular space] <-> 2,3-diaminopropionate [periplasm]
   Genes: KGIMLKEO_03804 or KGIMLKEO_04536 or KGIMLKEO_00647 or KGIMLKEO_01189

84. Murein polymerizing transglycosylase
   2 undecaprenyldiphospho-N-acetyl-(N-acetylglucosaminyl)muramoyl-L-alanyl-D-gamma-glutamyl-meso-2,6-diaminopimeloyl-D-alanyl-D-alanine(4-) [cytosol] -> 2 hydron [cytosol] + Two linked disacharide pentapeptide murein units (uncrosslinked, middle of chain) [periplasm] + 2 ditrans,polycis-undecaprenyl diphosphate(3-) [cytosol]
   Genes: (KGIMLKEO_05357 and KGIMLKEO_03650 and KGIMLKEO_02231) or (KGIMLKEO_02394 and KGIMLKEO_05357 and KGIMLKEO_03650) or (KGIMLKEO_01523 and KGIMLKEO_05357 and KGIMLKEO_03650) or (KGIMLKEO_03710 and KGIMLKEO_05357 and KGIMLKEO_03650)

85. Murein polymerizing transglycosylase 2 (three linked units)
   Two linked disacharide pentapeptide murein units (uncrosslinked, middle of chain) [periplasm] + undecaprenyldiphospho-N-acetyl-(N-acetylglucosaminyl)muramoyl-L-alanyl-D-gamma-glutamyl-meso-2,6-diaminopimeloyl-D-alanyl-D-alanine(4-) [cytosol] -> hydron [cytosol] + Three linked disacharide pentapeptide murein units (uncrosslinked, middle of chain) [periplasm] + ditrans,polycis-undecaprenyl diphosphate(3-) [cytosol]
   Genes: (KGIMLKEO_03710 and KGIMLKEO_05357 and KGIMLKEO_03650) or (KGIMLKEO_05357 and KGIMLKEO_03650 and KGIMLKEO_02231) or (KGIMLKEO_02394 and KGIMLKEO_05357 and KGIMLKEO_03650) or (KGIMLKEO_01523 and KGIMLKEO_05357 and KGIMLKEO_03650)

86. glucose transport via diffusion (extracellular to periplasm)
   D-glucopyranose [extracellular space] <-> D-glucopyranose [periplasm]
   Genes: KGIMLKEO_03804 or KGIMLKEO_04536 or KGIMLKEO_00647 or KGIMLKEO_01189

87. Core oligosaccharide lipid A transport via ABC system (periplasm)
   ATP(4-) [cytosol] + Core oligosaccharide lipid A [cytosol] + H2O [cytosol] -> ADP(3-) [cytosol] + Core oligosaccharide lipid A [periplasm] + hydron [cytosol] + phosphate [cytosol]
   Genes: KGIMLKEO_04521

88. Core oligosaccharide lipid A transport via ABC system (periplasm to extracellular)
   ATP(4-) [cytosol] + Core oligosaccharide lipid A [periplasm] + H2O [cytosol] -> ADP(3-) [cytosol] + Core oligosaccharide lipid A [extracellular space] + hydron [cytosol] + phosphate [cytosol]
   Genes: KGIMLKEO_04198 and KGIMLKEO_02223 and KGIMLKEO_03428 and KGIMLKEO_02224 and KGIMLKEO_02222 and KGIMLKEO_03616 and KGIMLKEO_03427

89. Phosphatidylethanolamine transport via ABC system (n-C14:1, periplasm)
   ATP(4-) [cytosol] + H2O [cytosol] + Phosphatidylethanolamine (ditetradec-7-enoyl, n-C14:1) [cytosol] -> ADP(3-) [cytosol] + hydron [cytosol] + Phosphatidylethanolamine (ditetradec-7-enoyl, n-C14:1) [periplasm] + phosphate [cytosol]
   Genes: KGIMLKEO_04521

90. Phosphatidylethanolamine transport via ABC system (n-C16:1, periplasm)
   ATP(4-) [cytosol] + H2O [cytosol] + Phosphatidylethanolamine (dihexadec-9enoyl, n-C16:1) [cytosol] -> ADP(3-) [cytosol] + hydron [cytosol] + Phosphatidylethanolamine (dihexadec-9enoyl, n-C16:1) [periplasm] + phosphate [cytosol]
   Genes: KGIMLKEO_04521

91. Phosphatidylglycerol transport via ABC system (n-C14:0, periplasm)
   ATP(4-) [cytosol] + H2O [cytosol] + Phosphatidylglycerol (ditetradecanoyl, n-C14:0) [cytosol] -> ADP(3-) [cytosol] + hydron [cytosol] + Phosphatidylglycerol (ditetradecanoyl, n-C14:0) [periplasm] + phosphate [cytosol]
   Genes: KGIMLKEO_04521

92. Phosphatidylglycerol transport via ABC system (n-C14:1, periplasm)
   ATP(4-) [cytosol] + H2O [cytosol] + Phosphatidylglycerol (ditetradec-7-enoyl, n-C14:1) [cytosol] -> ADP(3-) [cytosol] + hydron [cytosol] + Phosphatidylglycerol (ditetradec-7-enoyl, n-C14:1) [periplasm] + phosphate [cytosol]
   Genes: KGIMLKEO_04521

93. Phosphatidylglycerol transport via ABC system (n-C18:0, periplasm)
   ATP(4-) [cytosol] + H2O [cytosol] + Phosphatidylglycerol (dioctadecanoyl, n-C18:0) [cytosol] -> ADP(3-) [cytosol] + hydron [cytosol] + Phosphatidylglycerol (dioctadecanoyl, n-C18:0) [periplasm] + phosphate [cytosol]
   Genes: KGIMLKEO_04521

94. Phosphatidylglycerol transport via ABC system (n-C18:1, periplasm)
   ATP(4-) [cytosol] + H2O [cytosol] + Phosphatidylglycerol (dioctadec-11-enoyl, n-C18:1) [cytosol] -> ADP(3-) [cytosol] + hydron [cytosol] + Phosphatidylglycerol (dioctadec-11-enoyl, n-C18:1) [periplasm] + phosphate [cytosol]
   Genes: KGIMLKEO_04521

95. Phosphatidylglycerophosphate transport via ABC system (n-C14:1, periplasm)
   ATP(4-) [cytosol] + H2O [cytosol] + Phosphatidylglycerophosphate (ditetradec-7-enoyl, n-C14:1) [cytosol] -> ADP(3-) [cytosol] + hydron [cytosol] + Phosphatidylglycerophosphate (ditetradec-7-enoyl, n-C14:1) [periplasm] + phosphate [cytosol]
   Genes: KGIMLKEO_04521

96. Phosphatidylglycerophosphate transport via ABC system (n-C16:0, periplasm)
   ATP(4-) [cytosol] + H2O [cytosol] + Phosphatidylglycerophosphate (dihexadecanoyl, n-C16:0) [cytosol] -> ADP(3-) [cytosol] + hydron [cytosol] + Phosphatidylglycerophosphate (dihexadecanoyl, n-C16:0) [periplasm] + phosphate [cytosol]
   Genes: KGIMLKEO_04521

97. Phosphatidylglycerophosphate transport via ABC system (n-C18:0, periplasm)
   ATP(4-) [cytosol] + H2O [cytosol] + Phosphatidylglycerophosphate (dioctadecanoyl, n-C18:0) [cytosol] -> ADP(3-) [cytosol] + hydron [cytosol] + Phosphatidylglycerophosphate (dioctadecanoyl, n-C18:0) [periplasm] + phosphate [cytosol]
   Genes: KGIMLKEO_04521

98. Phosphatidylglycerol transport via ABC system (n-C12:0, periplasm)
   ATP(4-) [cytosol] + H2O [cytosol] + Phosphatidylglycerol (didodecanoyl, n-C12:0) [cytosol] -> ADP(3-) [cytosol] + hydron [cytosol] + Phosphatidylglycerol (didodecanoyl, n-C12:0) [periplasm] + phosphate [cytosol]
   Genes: KGIMLKEO_04521

99. Phosphatidylethanolamine transport via ABC system (n-C14:0, periplasm)
   ATP(4-) [cytosol] + H2O [cytosol] + Phosphatidylethanolamine (ditetradecanoyl, n-C14:0) [cytosol] -> ADP(3-) [cytosol] + hydron [cytosol] + Phosphatidylethanolamine (ditetradecanoyl, n-C14:0) [periplasm] + phosphate [cytosol]
   Genes: KGIMLKEO_04521

100. 2-Acyl-sn-glycero-3-phosphoethanolamine (n-C14:1) transporter via facilitated diffusion (periplasm)
   2-Acyl-sn-glycero-3-phosphoethanolamine (n-C14:1) [periplasm] -> 2-Acyl-sn-glycero-3-phosphoethanolamine (n-C14:1) [cytosol]
   Genes: KGIMLKEO_01826

101. 2-Acyl-sn-glycero-3-phosphoethanolamine (n-C16:1) transporter via facilitated diffusion (periplasm)
   2-Acyl-sn-glycero-3-phosphoethanolamine (n-C16:1) [periplasm] -> 2-Acyl-sn-glycero-3-phosphoethanolamine (n-C16:1) [cytosol]
   Genes: KGIMLKEO_01826

102. 2-Acyl-sn-glycero-3-phosphatidate (n-C16:1) transporter via facilitated diffusion (periplasm)
   2-hexadec-9-enoyl-sn-glycerol 3-phosphate [periplasm] -> 2-hexadec-9-enoyl-sn-glycerol 3-phosphate [cytosol]
   Genes: KGIMLKEO_01826

103. 2-Acyl-sn-glycero-3-phosphatidate (n-C18:1) transporter via facilitated diffusion (periplasm)
   2-octadec-11-enoyl-sn-glycerol 3-phosphate [periplasm] -> 2-octadec-11-enoyl-sn-glycerol 3-phosphate [cytosol]
   Genes: KGIMLKEO_01826

104. 2-Acyl-sn-glycero-3-phosphoglycerol (n-C12:0) transporter via facilitated diffusion (periplasm)
   2-Acyl-sn-glycero-3-phosphoglycerol (n-C12:0) [periplasm] -> 2-Acyl-sn-glycero-3-phosphoglycerol (n-C12:0) [cytosol]
   Genes: KGIMLKEO_01826

105. Phosphatidate transport via ABC system (n-C14:1, periplasm)
   ATP(4-) [cytosol] + H2O [cytosol] + 1,2-ditetradec-7-enoyl-sn-glycerol 3-phosphate [cytosol] -> ADP(3-) [cytosol] + hydron [cytosol] + 1,2-ditetradec-7-enoyl-sn-glycerol 3-phosphate [periplasm] + phosphate [cytosol]
   Genes: KGIMLKEO_04521

106. Phosphatidate transport via ABC system (n-C16:1, periplasm)
   ATP(4-) [cytosol] + H2O [cytosol] + 1,2-dihexadec-9-enoyl-sn-glycerol 3-phosphate [cytosol] -> ADP(3-) [cytosol] + hydron [cytosol] + 1,2-dihexadec-9-enoyl-sn-glycerol 3-phosphate [periplasm] + phosphate [cytosol]
   Genes: KGIMLKEO_04521

107. Phosphatidate transport via ABC system (n-C18:0, periplasm)
   ATP(4-) [cytosol] + H2O [cytosol] + 1,2-dioctadecanoyl-sn-glycerol 3-phosphate [cytosol] -> ADP(3-) [cytosol] + hydron [cytosol] + 1,2-dioctadecanoyl-sn-glycerol 3-phosphate [periplasm] + phosphate [cytosol]
   Genes: KGIMLKEO_04521

108. Phosphatidylethanolamine transport via ABC system (n-C12:0, periplasm)
   ATP(4-) [cytosol] + H2O [cytosol] + Phosphatidylethanolamine (didodecanoyl, n-C12:0) [cytosol] -> ADP(3-) [cytosol] + hydron [cytosol] + Phosphatidylethanolamine (didodecanoyl, n-C12:0) [periplasm] + phosphate [cytosol]
   Genes: KGIMLKEO_04521

109. DsbA protein reoxidation reaction (aerobic)
   Periplasmic protein disulfide isomerase I (reduced) [periplasm] + ubiquinone-8 [cytosol] -> Periplasmic protein disulfide isomerase I (oxidized) [periplasm] + ubiquinol-8 [cytosol]
   Genes: KGIMLKEO_05518 and KGIMLKEO_02951

110. Thiol:disulfide reductase (DsbC)
   Protein disulfide isomerase II (oxidized) [periplasm] + Fused thiol:disulfide interchange protein (reduced) [cytosol] -> Protein disulfide isomerase II (reduced) [periplasm] + Fused thiol:disulfide interchange protein (oxidized) [cytosol]
   Genes: KGIMLKEO_01877 and KGIMLKEO_03305

111. 2-Acyl-sn-glycero-3-phosphoethanolamine (n-C18:1) transporter via facilitated diffusion (periplasm)
   2-Acyl-sn-glycero-3-phosphoethanolamine (n-C18:1) [periplasm] -> 2-Acyl-sn-glycero-3-phosphoethanolamine (n-C18:1) [cytosol]
   Genes: KGIMLKEO_01826

112. 2-Acyl-sn-glycero-3-phosphatidate (n-C14:0) transporter via facilitated diffusion (periplasm)
   2-tetradecanoyl-sn-glycerol 3-phosphate [periplasm] -> 2-tetradecanoyl-sn-glycerol 3-phosphate [cytosol]
   Genes: KGIMLKEO_01826

113. 2-Acyl-sn-glycero-3-phosphatidate (n-C16:0) transporter via facilitated diffusion (periplasm)
   2-hexadecanoyl-sn-glycerol 3-phosphate [periplasm] -> 2-hexadecanoyl-sn-glycerol 3-phosphate [cytosol]
   Genes: KGIMLKEO_01826

114. 2-Acyl-sn-glycero-3-phosphatidate (n-C18:0) transporter via facilitated diffusion (periplasm)
   2-octadecanoyl-sn-glycerol 3-phosphate [periplasm] -> 2-octadecanoyl-sn-glycerol 3-phosphate [cytosol]
   Genes: KGIMLKEO_01826

115. 2-Acyl-sn-glycero-3-phosphatidate (n-C14:1) transporter via facilitated diffusion (periplasm)
   2-tetradec-7-enoyl-sn-glycerol 3-phosphate [periplasm] -> 2-tetradec-7-enoyl-sn-glycerol 3-phosphate [cytosol]
   Genes: KGIMLKEO_01826

116. Phosphatidylethanolamine transport via ABC system (n-C18:1, periplasm)
   ATP(4-) [cytosol] + H2O [cytosol] + Phosphatidylethanolamine (dioctadec-11-enoyl, n-C18:1) [cytosol] -> ADP(3-) [cytosol] + hydron [cytosol] + Phosphatidylethanolamine (dioctadec-11-enoyl, n-C18:1) [periplasm] + phosphate [cytosol]
   Genes: KGIMLKEO_04521

117. Thiol:disulfide reductase (DsbG)
   Fused thiol:disulfide interchange protein (reduced) [cytosol] + Periplasmic disulfide isomerase/thiol-disulphide oxidase (oxidized) [periplasm] -> Fused thiol:disulfide interchange protein (oxidized) [cytosol] + Periplasmic disulfide isomerase/thiol-disulphide oxidase (reduced) [periplasm]
   Genes: KGIMLKEO_04162 and KGIMLKEO_03305

118. Arabinose modified core oligosaccharide lipid A transport via ABC system (periplasm to extracellular)
   4-Amino-4-deoxy-L-arabinose modified core oligosaccharide lipid A [periplasm] + ATP(4-) [cytosol] + H2O [cytosol] -> 4-Amino-4-deoxy-L-arabinose modified core oligosaccharide lipid A [extracellular space] + ADP(3-) [cytosol] + hydron [cytosol] + phosphate [cytosol]
   Genes: KGIMLKEO_03428 and KGIMLKEO_03427 and KGIMLKEO_02222 and KGIMLKEO_02224 and KGIMLKEO_02223 and KGIMLKEO_03616 and KGIMLKEO_04198

119. Enterobacterial common antigen (x4) core oligosaccharide lipid A transport via ABC system (periplasm to extracellular)
   ATP(4-) [cytosol] + (enterobacterial common antigen)x4 core oligosaccharide lipid A [periplasm] + H2O [cytosol] -> ADP(3-) [cytosol] + (enterobacterial common antigen)x4 core oligosaccharide lipid A [extracellular space] + hydron [cytosol] + phosphate [cytosol]
   Genes: KGIMLKEO_03428 and KGIMLKEO_03427 and KGIMLKEO_02222 and KGIMLKEO_02224 and KGIMLKEO_02223 and KGIMLKEO_03616 and KGIMLKEO_04198

120. Core oligosaccharide lipid A diphosphate transport via ABC system (periplasm to extracellular)
   ATP(4-) [cytosol] + Core oligosaccharide lipid A diphosphate [periplasm] + H2O [cytosol] -> ADP(3-) [cytosol] + Core oligosaccharide lipid A diphosphate [extracellular space] + hydron [cytosol] + phosphate [cytosol]
   Genes: KGIMLKEO_03428 and KGIMLKEO_03427 and KGIMLKEO_02222 and KGIMLKEO_02224 and KGIMLKEO_02223 and KGIMLKEO_03616 and KGIMLKEO_04198

121. 23dhbsz3 Fe III transport via ABC system periplasm
   ATP(4-) [cytosol] + 2-3-dihydroxybenzoylserine trimer-Fe-III [periplasm] + H2O [cytosol] -> ADP(3-) [cytosol] + 2-3-dihydroxybenzoylserine trimer-Fe-III [cytosol] + hydron [cytosol] + phosphate [cytosol]
   Genes: KGIMLKEO_04143 and KGIMLKEO_04144 and KGIMLKEO_04145 and KGIMLKEO_04147

122. FAD transporter, periplasm
   FAD [cytosol] -> FAD [periplasm]
   Genes: KGIMLKEO_05085

123. Transport of poly-?-1,6-N-acetyl-D-glucosamine (poly-?-1,6-N-acetyl-D-glucosamine synthase)
   Poly-?-1,6-N-acetyl-D-glucosamine [cytosol] -> Poly-?-1,6-N-acetyl-D-glucosamine [periplasm]
   Genes: KGIMLKEO_05222 and KGIMLKEO_05223

124. FAD transport, outer membrane
   FAD [periplasm] <-> FAD [extracellular space]
   Genes: KGIMLKEO_03804 or KGIMLKEO_01189 or KGIMLKEO_00647 or KGIMLKEO_04536

125. 1-O-methyl-Beta-D-glucuronate via diffusion (extracellular)
   1-O-methyl-Beta-D-glucuronate [extracellular space] <-> 1-O-methyl-Beta-D-glucuronate [periplasm]
   Genes: KGIMLKEO_00647 or KGIMLKEO_03804 or KGIMLKEO_01189 or KGIMLKEO_04536

126. FMN transporter, periplasm
   FMN [cytosol] -> FMN [periplasm]
   Genes: KGIMLKEO_05085

127. FMN transport, outer membrane
   FMN [periplasm] <-> FMN [extracellular space]
   Genes: KGIMLKEO_04536 or KGIMLKEO_03804 or KGIMLKEO_01189 or KGIMLKEO_00647

128. manganese transport in via permease (no H+)
   manganese(2+) [cytosol] -> manganese(2+) [periplasm]
   Genes: KGIMLKEO_00321

129. O16 antigen (x4) core oligosaccharide lipid A transport via ABC system (periplasm to extracellular)
   ATP(4-) [cytosol] + H2O [cytosol] + (O16 antigen)x4 core oligosaccharide lipid A [periplasm] -> ADP(3-) [cytosol] + hydron [cytosol] + (O16 antigen)x4 core oligosaccharide lipid A [extracellular space] + phosphate [cytosol]
   Genes: KGIMLKEO_03428 and KGIMLKEO_03427 and KGIMLKEO_02222 and KGIMLKEO_02224 and KGIMLKEO_02223 and KGIMLKEO_03616 and KGIMLKEO_04198

130. Phosphoethanolamine lipid A transport via ABC system (periplasm to extracellular)
   ATP(4-) [cytosol] + Phosphoethanolamine KDO(2)-lipid (A) [periplasm] + H2O [cytosol] -> ADP(3-) [cytosol] + Phosphoethanolamine KDO(2)-lipid (A) [extracellular space] + hydron [cytosol] + phosphate [cytosol]
   Genes: KGIMLKEO_03428 and KGIMLKEO_03427 and KGIMLKEO_02222 and KGIMLKEO_02224 and KGIMLKEO_02223 and KGIMLKEO_03616 and KGIMLKEO_04198

131. O16 antigen (flippase, cytoplasm to periplasm)
   O16 antigen undecaprenyl diphosphate [cytosol] -> O16 antigen undecaprenyl diphosphate [periplasm]
   Genes: GAP

132. Phosphoethanolamine lipid IVa transport via vector periplasm to extracellular
   1' Phosphoethanolamin lipidIVa [periplasm] -> Periplasmic lipid A binding protein [periplasm] + 1' Phosphoethanolamin lipidIVa [extracellular space]
   Genes: KGIMLKEO_00676

Genes: KGIMLKEO_03804, KGIMLKEO_04536, KGIMLKEO_00647, KGIMLKEO_01189, KGIMLKEO_01423, KGIMLKEO_01422, KGIMLKEO_01424, KGIMLKEO_03049, KGIMLKEO_01425, KGIMLKEO_01178, KGIMLKEO_01175, KGIMLKEO_01177, KGIMLKEO_01179, KGIMLKEO_01176, KGIMLKEO_00730, KGIMLKEO_00731, KGIMLKEO_00729, KGIMLKEO_00728, KGIMLKEO_04846, KGIMLKEO_04849, KGIMLKEO_04848, KGIMLKEO_04847, KGIMLKEO_03713, KGIMLKEO_03714, KGIMLKEO_03712, KGIMLKEO_04144, KGIMLKEO_04147, KGIMLKEO_04145, KGIMLKEO_04143, KGIMLKEO_03365, KGIMLKEO_03363, KGIMLKEO_01416, KGIMLKEO_01417, KGIMLKEO_03364, KGIMLKEO_01985, KGIMLKEO_01984, KGIMLKEO_01983, KGIMLKEO_01981, KGIMLKEO_05389, KGIMLKEO_04872, KGIMLKEO_02039, KGIMLKEO_02040, KGIMLKEO_01980, KGIMLKEO_04138, KGIMLKEO_03185, KGIMLKEO_04521, KGIMLKEO_03219, KGIMLKEO_03220, KGIMLKEO_03221, KGIMLKEO_03222, KGIMLKEO_04865, KGIMLKEO_04867, KGIMLKEO_04864, KGIMLKEO_00916, KGIMLKEO_04866, KGIMLKEO_01151, KGIMLKEO_01155, KGIMLKEO_01152, KGIMLKEO_01154, KGIMLKEO_04863, KGIMLKEO_03977, KGIMLKEO_03182, KGIMLKEO_03180, KGIMLKEO_03181, KGIMLKEO_03184, KGIMLKEO_03761, KGIMLKEO_03762, KGIMLKEO_03760, KGIMLKEO_03711, KGIMLKEO_01418, KGIMLKEO_01429, KGIMLKEO_01230, KGIMLKEO_01229, KGIMLKEO_01826, KGIMLKEO_04392, KGIMLKEO_01128, KGIMLKEO_05357, KGIMLKEO_03650, KGIMLKEO_02231, KGIMLKEO_02394, KGIMLKEO_01523, KGIMLKEO_03710, KGIMLKEO_05518, KGIMLKEO_02951, KGIMLKEO_01877, KGIMLKEO_03305, KGIMLKEO_04162, KGIMLKEO_03428, KGIMLKEO_03427, KGIMLKEO_02222, KGIMLKEO_02224, KGIMLKEO_02223, KGIMLKEO_03616, KGIMLKEO_04198, KGIMLKEO_04006, KGIMLKEO_02067, KGIMLKEO_04005, KGIMLKEO_01464, KGIMLKEO_05085, KGIMLKEO_05222, KGIMLKEO_05223, KGIMLKEO_00533, KGIMLKEO_00321, GAP, KGIMLKEO_00676

Subsystem: Transport